One subsystem of EMBL GEMs Mesorhizobium ciceri ca181, a genome-scale metabolic model of Mesorhizobium ciceri ca181: 3 reactions and 1 gene.
The model file names no subsystems; reactions are grouped by the subsystem or pathway that their identifiers have in BiGG, VMH, KEGG or MetaCyc, so a group may be only a fragment of its pathway.

reaction | equation | compartment | EC | gene rule | PMID
Adenylate kinase (d form) | DAMP + DATP ⇌ 2 DADP | cytosol | - | WP_029352232.1 | -
Adenylate kinase | CMP + CTP ⇌ 2 CDP | cytosol | - | WP_029352232.1 | -
Adenylate kinase | CTP + DCMP ⇌ CDP + DCDP | cytosol | - | WP_029352232.1 | -

Subsystem: Nucleotides